Pathway: Monobactam biosynthesis - Staphylococcus aureus subsp. aureus ST228/18341 (MRSA)
KEGG pathway saux00261
Organism: Staphylococcus aureus subsp. aureus ST228/18341 (MRSA) (Prokaryotes > Bacteria > Bacilli > Staphylococcus)
Genes are placed on KEGG's reference pathway by orthology. The organism may not use every step.
Class: Metabolism > Biosynthesis of other secondary metabolites

Reactions:
* L-Aspartate => 4-Phospho-L-aspartate. ATP + L-Aspartate <=> ADP + 4-Phospho-L-aspartate (R00480, EC 2.7.2.4). Catalysed by aspartate kinase: SAI6T6_1009510, lysC (SAI6T6_1010040).
* Pyruvate + L-Aspartate 4-semialdehyde => (2S,4S)-4-Hydroxy-2,3,4,5-tetrahydrodipicolinate. L-Aspartate 4-semialdehyde + Pyruvate <=> (2S,4S)-4-Hydroxy-2,3,4,5-tetrahydrodipicolinate + H2O (R10147, EC 4.3.3.7). Catalysed by 4-hydroxy-tetrahydrodipicolinate synthase: dapA (SAI6T6_1010060).
* (2S,4S)-4-Hydroxy-2,3,4,5-tetrahydrodipicolinate => 2,3,4,5-Tetrahydrodipicolinate. 2,3,4,5-Tetrahydrodipicolinate + NAD+ + H2O <=> (2S,4S)-4-Hydroxy-2,3,4,5-tetrahydrodipicolinate + NADH + H+ (R04198, EC 1.17.1.8). Catalysed by 4-hydroxy-tetrahydrodipicolinate reductase: dapB (SAI6T6_1010070).
* (2S,4S)-4-Hydroxy-2,3,4,5-tetrahydrodipicolinate => 2,3,4,5-Tetrahydrodipicolinate. 2,3,4,5-Tetrahydrodipicolinate + NADP+ + H2O <=> (2S,4S)-4-Hydroxy-2,3,4,5-tetrahydrodipicolinate + NADPH + H+ (R04199, EC 1.17.1.8). Catalysed by 4-hydroxy-tetrahydrodipicolinate reductase: dapB.

Other genes on the map:
* asd (SAI6T6_1010050): Aspartate semialdehyde dehydrogenase [K00133; EC 1.2.1.11]
